One subsystem of 682148.3 (emmamglass/Gardnerella_Pangenome), a genome-scale metabolic model of Gardnerella vaginalis 5-1: 4 reactions and 4 genes.
The model file names no subsystems; reactions are grouped by the subsystem or pathway that their identifiers have in BiGG, VMH, KEGG or MetaCyc, so a group may be only a fragment of its pathway.
The model names genes by KEGG entries, such as gva:HMPREF0424_0623. These are probably homologs, not this organism's own genes.

reaction | equation | compartment | EC | gene rule | PMID
ATP:propanoate phosphotransferase | Propionate + ATP <-> ADP + Propionyl phosphate | cytosol | 2.7.2.1, 2.7.2.15 | gva:HMPREF0424_0623 | -
PTAALT-RXN | Propionyl-CoA + Phosphate <-> Propionyl phosphate + CoA | cytosol | 2.3.1.-, 2.3.1.222, 2.3.1.8 | gva:HMPREF0424_0624 | -
2-Hydroxybutyrate:NAD+ oxidoreductase | 2-Hydroxybutyrate + NAD <-> NADH + H+ + 2-Oxobutyrate | cytosol | 1.1.1.27 | gva:HMPREF0424_0663 | -
2-Oxobutanoate formate lyase | 2-Oxobutyrate + CoA <-> Formate + Propionyl-CoA | cytosol | 2.3.1.-, 2.3.1.54 | gva:HMPREF0424_0886 | -

Subsystem: Propanoate metabolism